Galactose metabolism in an organism or community that the file does not name
Subsystem of SRR9222406.asm1 (Gibbons-Lab/2021_microbiome_course_data), a genome-scale metabolic model of an organism or community that the file does not name. It holds 6 reactions and 6 genes.
The model file names no subsystems; reactions are grouped by the subsystem or pathway that their identifiers have in BiGG, VMH, KEGG or MetaCyc, so a group may be only a fragment of its pathway.

1. CT6PT
   CTP + D-Tagatose 6-phosphate → CDP + H+ + D-Tagatose 1,6-biphosphate  (cytosol)
   Genes: k141_446_112

2. Aldose 1-epimerase (galactose), EC 5.1.3.3
   Beta D-Galactose → D-Galactose  (cytosol)
   Genes: k141_101_64 or k141_243_163

3. Galactose 1 phosphate uridylyltransferase, EC 2.7.7.10, 2.7.7.64
   Alpha-D-Galactose 1-phosphate + H+ + UTP ⇌ Diphosphate + UDPgalactose  (cytosol)
   Genes: k141_373_20

4. IT6PT
   ITP + D-Tagatose 6-phosphate → H+ + IDP + D-Tagatose 1,6-biphosphate  (cytosol)
   Genes: k141_745_4

5. Raffinose galactohydrolase, EC 3.2.1.22
   H2O + Raffinose → D-Galactose + Sucrose  (cytosol)
   Genes: k141_373_18

6. UT6PT
   D-Tagatose 6-phosphate + UTP → H+ + D-Tagatose 1,6-biphosphate + UDP  (cytosol)
   Genes: k141_446_112

Genes: k141_446_112, k141_101_64, k141_243_163, k141_373_20, k141_745_4, k141_373_18